A KEGG organism pathway
Organism: Curtobacterium sp. YC1 (Prokaryotes > Bacteria > Actinomycetota > Curtobacterium)
Derived from the reference map by orthology, which does not show that the pathway is active here.
Only part of this genome's gene assignments is listed here.

## Genes
eno (I8920_03680): enolase 1/2/3 [K01689; EC 4.2.1.11]
rho (I8920_08900): transcription termination factor Rho [K03628]
dnaK (I8920_02195): molecular chaperone DnaK [K04043]
groL (I8920_13685): chaperonin GroEL [K04077; EC 5.6.1.7]
I8920_05295: ribonuclease J [K12574; EC 3.1.-.-]
ppk2 (I8920_01060): polyphosphate kinase [K22468; EC 2.7.4.34]

The pathway described above: RNA degradation - Curtobacterium sp. YC1
KEGG pathway cuy03018
Class: Genetic Information Processing > Folding, sorting and degradation
